Vitamin A metabolism in Homo sapiens
Subsystem of blankName (saracardoso/Metabolic_Models), a genome-scale metabolic model of Homo sapiens. It holds 6 reactions and 7 genes.

- PC-LD pool + retinol -> 2-lysolecithin pool + retinyl-ester in the cytosol. Lecithin Retinol Acyltransferase, encoded by LRAT. PMID 14596594, 1503811, 15474300.
- 11-cis-retinol + PC-LD pool -> 2-lysolecithin pool + retinyl-ester in the cytosol. Lecithin Retinol Acyltransferase (11-Cis) (EC 1.14.14.1), no gene assigned. PMID 1503811. Closed in the default model.
- 9-cis-retinol + PC-LD pool -> 2-lysolecithin pool + Fatty Acid 9-Cis-Retinol in the cytosol. Lecithin Retinol Acyltransferase (9-Cis) (EC 5.4.99.7), no gene assigned. PMID 1503811. Closed in the default model.
- 9-cis-retinol + NADP+ -> 9-cis-retinal + H+ + NADPH in the cytosol. Retinol Dehydrogenase (9-Cis, NADPH) (EC 1.1.1.105), encoded by RDH11 or RDH8 or RDH12 or RDH13 or SDR16C5 or RDH14. PMID 12226107, 12372410, 12435598, 1503811, 15258582, 15322982.
- 9-cis-retinal + H+ + NADPH + O2 -> 4-OH-retinal + H2O + NADP+ in the cytosol. RE1906C (EC 2.5.1.18), no gene assigned. PMID 9647871. Closed in the default model.
- 11-cis-retinal + H+ + NADPH + O2 -> 4-OH-9-cis-retinal + H2O + NADP+ in the cytosol. RE1905C (EC 2.5.1.18), no gene assigned. PMID 9647871. Closed in the default model.